palmitate biosynthesis II (type II fatty acid synthase) in an organism or community that the file does not name
Subsystem of bin1 (pavan-kumar-s/community_modelling), a genome-scale metabolic model of an organism or community that the file does not name. It holds 95 reactions and 14 genes.

1. Butanoate:CoA ligase (AMP-forming) (rxn00873_c0), EC 6.2.1.3
   ATP + CoA + Butyrate => PPi + H+ + AMP + Butyryl-CoA  (cytosol)
   Genes: NODE_1_484050_485732 or NODE_22_71710_70094

2. Palmitate:CoA ligase (AMP-forming) (rxn00947_c0), EC 6.2.1.3
   ATP + CoA + Palmitate => PPi + H+ + AMP + Palmitoyl-CoA  (cytosol)
   Genes: NODE_1_484050_485732

3. FACOAL140(ISO) (rxn05247_c0), EC 6.2.1.3
   ATP + CoA + fa1 => PPi + AMP + fa1coa  (cytosol)
   Genes: NODE_1_484050_485732

4. FACOAL150(anteiso) (rxn05248_c0), EC 6.2.1.3
   ATP + CoA + fa4 => PPi + AMP + fa4coa  (cytosol)
   Genes: NODE_1_484050_485732

5. FACOAL150(ISO) (rxn05249_c0), EC 6.2.1.3
   ATP + CoA + fa3 => PPi + AMP + fa3coa  (cytosol)
   Genes: NODE_1_484050_485732

6. FACOAL160(ISO) (rxn05250_c0), EC 6.2.1.3
   ATP + CoA + fa6 => PPi + AMP + fa6coa  (cytosol)
   Genes: NODE_1_484050_485732

7. FACOAL170(anteiso) (rxn05251_c0), EC 6.2.1.3
   ATP + CoA + fa12 => PPi + AMP + fa12coa  (cytosol)
   Genes: NODE_1_484050_485732

8. FACOAL170(ISO) (rxn05252_c0), EC 6.2.1.3
   ATP + CoA + fa11 => PPi + AMP + fa11coa  (cytosol)
   Genes: NODE_1_484050_485732

9. Dodecanoyl-[acyl-carrier protein]:malonyl-CoA C-acyltransferase(decarboxylating, oxoacyl- and enoyl-reducing) (rxn05324_c0), EC 2.3.1.86
   H+ + NADH + (2E)-Dodecenoyl-[acp] => NAD + Dodecanoyl-ACP  (cytosol)
   Genes: NODE_1_484047_485702 or NODE_22_71710_70094 or NODE_1_681419_680643

10. dodecanoyl-[acyl-carrier-protein]:malonyl-[acyl-carrier-protein] C-acyltransferase (decarboxylating) (rxn05345_c0), EC 2.3.1.86
   H+ + Dodecanoyl-ACP + Malonyl-acyl-carrierprotein- => CO2 + 3-oxotetradecanoyl-acp + ACP  (cytosol)
   Genes: NODE_1_484047_485702 or NODE_22_71710_70094 or NODE_1_39368_40531 or NODE_22_102612_101662 or NODE_22_99431_98193 or NODE_3_166320_167504 or NODE_8_158407_157193

11. (3R)-3-Hydroxytetradecanoyl-[acyl-carrier-protein]:NADP+ oxidoreductase (rxn05342_c0), EC 2.3.1.86
   NADP + HMA <=> H+ + NADPH + 3-oxotetradecanoyl-acp  (cytosol)
   Genes: NODE_1_484047_485702 or NODE_22_71710_70094 or NODE_22_100701_99970

12. Dodecanoyl-[acyl-carrier-protein] hydrolase (rxn06556_c0), EC 3.1.2.14
   H2O + Dodecanoyl-ACP => H+ + ACP + ddca  (cytosol)
   Genes: NODE_3_259045_258422 or NODE_3_253142_250644

13. acyl-coenzyme A ligase (rxn09452_c0), EC 6.2.1.3
   ATP + CoA + ddca => PPi + H+ + AMP + Lauroyl-CoA  (cytosol)
   Genes: NODE_1_484050_485732

14. (3R)-3-Hydroxybutanoyl-[acyl-carrier-protein] hydro-lyase (rxn05329_c0), EC 4.2.1.59, 4.2.1.58, 4.2.1.60, 4.2.1.61
   (R)-3-Hydroxybutanoyl-[acyl-carrier protein] => H2O + But-2-enoyl-[acyl-carrier protein]  (cytosol)
   Genes: NODE_12_242653_242138 or NODE_5_361270_361710

15. Butyryl-[acyl-carrier protein]:malonyl-CoA C-acyltransferase(decarboxylating, oxoacyl- and enoyl-reducing) (rxn05322_c0), EC 2.3.1.86
   H+ + NADH + But-2-enoyl-[acyl-carrier protein] => NAD + Butyryl-ACP  (cytosol)
   Genes: NODE_1_484047_485702 or NODE_22_71710_70094 or NODE_1_681419_680643

16. butyryl-[acyl-carrier protein]:malonyl-[acyl-carrier-protein] C-acyltransferase (decarboxylating) (rxn05346_c0), EC 2.3.1.86
   H+ + Butyryl-ACP + Malonyl-acyl-carrierprotein- => CO2 + 3-Oxohexanoyl-[acp] + ACP  (cytosol)
   Genes: NODE_1_484047_485702 or NODE_22_71710_70094 or NODE_1_39368_40531 or NODE_22_102612_101662 or NODE_22_99431_98193 or NODE_3_166320_167504 or NODE_8_158407_157193

17. (3R)-3-Hydroxyhexanoyl-[acyl-carrier-protein]:NADP+ oxidoreductase (rxn05337_c0), EC 2.3.1.86
   NADP + D-3-Hydroxyhexanoyl-[acp] <=> H+ + NADPH + 3-Oxohexanoyl-[acp]  (cytosol)
   Genes: NODE_1_484047_485702 or NODE_22_71710_70094 or NODE_22_100701_99970

18. 3-hydroxyacyl-[acyl-carrier-protein] dehydratase (n-C4:0) (rxn07981_c0), EC 4.2.1.59, 4.2.1.58, 4.2.1.60, 4.2.1.61
   (R)-3-Hydroxyacyl-[acyl-carrier protein] <=> H2O + But-2-enoyl-[acyl-carrier protein]  (cytosol)
   Genes: NODE_12_242653_242138 or NODE_5_361270_361710

19. (3R)-3-Hydroxybutanoyl-[acyl-carrier-protein] hydro-lyase (rxn05330_c0), EC 2.3.1.86
   D-3-Hydroxyhexanoyl-[acp] <=> H2O + (2E)-Hexenoyl-[acp]  (cytosol)
   Genes: NODE_1_484047_485702 or NODE_22_71710_70094 or NODE_12_242653_242138 or NODE_5_361270_361710

20. Hexanoyl-[acyl-carrier protein]:malonyl-CoA C-acyltransferase(decarboxylating, oxoacyl- and enoyl-reducing) (rxn05326_c0), EC 2.3.1.86
   H+ + NADH + (2E)-Hexenoyl-[acp] => NAD + Hexanoyl-ACP  (cytosol)
   Genes: NODE_1_484047_485702 or NODE_22_71710_70094 or NODE_1_681419_680643

21. hexanoyl-[acyl-carrier protein]:malonyl-[acyl-carrier-protein] C-acyltransferase (decarboxylating) (rxn05350_c0), EC 2.3.1.86
   H+ + Hexanoyl-ACP + Malonyl-acyl-carrierprotein- => CO2 + 3-oxooctanoyl-acp + ACP  (cytosol)
   Genes: NODE_1_484047_485702 or NODE_22_71710_70094 or NODE_1_39368_40531 or NODE_22_102612_101662 or NODE_22_99431_98193 or NODE_3_166320_167504 or NODE_8_158407_157193

22. (3R)-3-Hydroxyoctanoyl-[acyl-carrier-protein]:NADP+ oxidoreductase (rxn05341_c0), EC 2.3.1.86
   NADP + (R)-3-Hydroxyoctanoyl-[acyl-carrier protein] <=> H+ + NADPH + 3-oxooctanoyl-acp  (cytosol)
   Genes: NODE_1_484047_485702 or NODE_22_71710_70094 or NODE_22_100701_99970

23. (3R)-3-Hydroxypalmitoyl-[acyl-carrier-protein] hydro-lyase (rxn05332_c0), EC 2.3.1.86
   R-3-hydroxypalmitoyl-acyl-carrierprotein- <=> H2O + (2E)-Hexadecenoyl-[acp]  (cytosol)
   Genes: NODE_1_484047_485702 or NODE_22_71710_70094 or NODE_12_242653_242138 or NODE_5_361270_361710

24. Hexadecanoyl-[acyl-carrier protein]:malonyl-CoA C-acyltransferase(decarboxylating, oxoacyl- and enoyl-reducing) (rxn05328_c0), EC 2.3.1.86
   H+ + NADH + (2E)-Hexadecenoyl-[acp] => NAD + hexadecanoyl-acp  (cytosol)
   Genes: NODE_1_484047_485702 or NODE_22_71710_70094 or NODE_1_681419_680643

25. trans hexadecenoyl-[acp] reductase (rxn08392_c0), EC 1.3.1.9
   H+ + NADH + (2E)-Hexadecenoyl-[acp] => NAD + Palmitoyl-ACP  (cytosol)
   Genes: NODE_1_681419_680643

26. 3-oxoacyl-[acyl-carrier-protein] synthase (n-C18:0) (rxn08001_c0), EC 2.3.1.179, 2.3.1.41
   H+ + Malonyl-acyl-carrierprotein- + Palmitoyl-ACP => CO2 + ACP + 3-Oxooctadecanoyl-[acyl-carrier protein]  (cytosol)
   Genes: NODE_1_39368_40531 or NODE_22_99431_98193 or NODE_3_166320_167504 or NODE_8_158407_157193

27. 3-oxoacyl-[acyl-carrier-protein] reductase (n-C18:0) (rxn07992_c0), EC 1.1.1.100
   H+ + NADPH + 3-Oxooctadecanoyl-[acyl-carrier protein] <=> NADP + R-3-Hydroxyoctadecanoyl-acyl-carrierprotein-  (cytosol)
   Genes: NODE_22_100701_99970

28. 3-hydroxyacyl-[acyl-carrier-protein] dehydratase (n-C18:0) (rxn07979_c0), EC 4.2.1.59, 4.2.1.58, 4.2.1.60, 4.2.1.61
   R-3-Hydroxyoctadecanoyl-acyl-carrierprotein- => H2O + trans-octadec-2-enoyl-[acyl-carrier protein]  (cytosol)
   Genes: NODE_12_242653_242138 or NODE_5_361270_361710

29. (3R)-3-Hydroxybutanoyl-[acyl-carrier-protein] hydro-lyase (rxn05334_c0), EC 2.3.1.86
   (R)-3-Hydroxyoctanoyl-[acyl-carrier protein] => H2O + (2E)-Octenoyl-[acp]  (cytosol)
   Genes: NODE_1_484047_485702 or NODE_22_71710_70094 or NODE_12_242653_242138 or NODE_5_361270_361710

30. Octanoyl-[acyl-carrier protein]:malonyl-CoA C-acyltransferase(decarboxylating, oxoacyl- and enoyl-reducing) (rxn05325_c0), EC 2.3.1.86
   H+ + NADH + (2E)-Octenoyl-[acp] => NAD + Octanoyl-ACP  (cytosol)
   Genes: NODE_1_484047_485702 or NODE_22_71710_70094 or NODE_1_681419_680643

31. Octanoyl-[acyl-carrier protein]:malonyl-[acyl-carrier-protein] C-acyltransferase (decarboxylating) (rxn05343_c0), EC 2.3.1.86
   H+ + Octanoyl-ACP + Malonyl-acyl-carrierprotein- => CO2 + 3-oxodecanoyl-acp + ACP  (cytosol)
   Genes: NODE_1_484047_485702 or NODE_22_71710_70094 or NODE_1_39368_40531 or NODE_22_102612_101662 or NODE_22_99431_98193 or NODE_3_166320_167504 or NODE_8_158407_157193

32. (3R)-3-Hydroxydecanoyl-[acyl-carrier-protein]:NADP+ oxidoreductase (rxn05338_c0), EC 2.3.1.86
   H+ + NADPH + 3-oxodecanoyl-acp => NADP + (R)-3-Hydroxydecanoyl-[acyl-carrier protein]  (cytosol)
   Genes: NODE_1_484047_485702 or NODE_22_71710_70094 or NODE_22_100701_99970

33. (3R)-3-Hydroxybutanoyl-[acyl-carrier-protein] hydro-lyase (rxn05333_c0), EC 2.3.1.86
   (R)-3-Hydroxydecanoyl-[acyl-carrier protein] <=> H2O + (2E)-Decenoyl-[acp]  (cytosol)
   Genes: NODE_1_484047_485702 or NODE_22_71710_70094 or NODE_12_242653_242138 or NODE_5_361270_361710

34. Decanoyl-[acyl-carrier protein]:malonyl-CoA C-acyltransferase(decarboxylating, oxoacyl- and enoyl-reducing) (rxn05327_c0), EC 2.3.1.86
   H+ + NADH + (2E)-Decenoyl-[acp] => NAD + Decanoyl-ACP  (cytosol)
   Genes: NODE_1_484047_485702 or NODE_22_71710_70094 or NODE_1_681419_680643

35. Decanoyl-[acyl-carrier protein]:malonyl-[acyl-carrier-protein] C-acyltransferase (decarboxylating) (rxn05348_c0), EC 2.3.1.86
   H+ + Decanoyl-ACP + Malonyl-acyl-carrierprotein- => CO2 + 3-oxododecanoyl-acp + ACP  (cytosol)
   Genes: NODE_1_484047_485702 or NODE_22_71710_70094 or NODE_1_39368_40531 or NODE_22_102612_101662 or NODE_22_99431_98193 or NODE_3_166320_167504 or NODE_8_158407_157193

36. (3R)-3-Hydroxydodecanoyl-[acyl-carrier-protein]:NADP+ oxidoreductase (rxn05340_c0), EC 2.3.1.86
   NADP + D-3-Hydroxydodecanoyl-[acp] <=> H+ + NADPH + 3-oxododecanoyl-acp  (cytosol)
   Genes: NODE_1_484047_485702 or NODE_22_71710_70094 or NODE_22_100701_99970

37. fatty-acyl-ACP hydrolase (rxn08433_c0), EC 3.1.2.14
   H2O + Decanoyl-ACP => H+ + ACP + Decanoate  (cytosol)
   Genes: NODE_3_259045_258422

38. fatty-acid--CoA ligase (decanoate), peroxisomal (rxn09453_c0), EC 6.2.1.3
   ATP + CoA + Decanoate => PPi + H+ + AMP + Decanoyl-CoA  (cytosol)
   Genes: NODE_1_484050_485732

39. fatty-acyl-ACP hydrolase (rxn08438_c0), EC 3.1.2.14
   H2O + Octanoyl-ACP => H+ + ACP + octanoate  (cytosol)
   Genes: NODE_3_259045_258422

40. octanoyl-CoA ligase (rxn09444_c0), EC 6.2.1.3
   ATP + CoA + octanoate => PPi + H+ + AMP + Octanoyl-CoA  (cytosol)
   Genes: NODE_1_484050_485732

41. (3R)-3-Hydroxypalmitoyl-[acyl-carrier-protein] hydro-lyase (rxn05335_c0), EC 2.3.1.86
   HMA <=> H2O + (2E)-Tetradecenoyl-[acp]  (cytosol)
   Genes: NODE_1_484047_485702 or NODE_22_71710_70094 or NODE_12_242653_242138 or NODE_5_361270_361710

42. Tetradecanoyl-[acyl-carrier protein]:malonyl-CoA C-acyltransferase(decarboxylating, oxoacyl- and enoyl-reducing) (rxn05323_c0), EC 2.3.1.86
   H+ + NADH + (2E)-Tetradecenoyl-[acp] => NAD + Myristoyl-ACP  (cytosol)
   Genes: NODE_1_484047_485702 or NODE_22_71710_70094 or NODE_1_681419_680643

43. Tetradecanoyl-[acyl-carrier protein]:malonyl-[acyl-carrier-protein] C-acyltransferase (decarboxylating) (rxn05344_c0), EC 2.3.1.86
   H+ + Myristoyl-ACP + Malonyl-acyl-carrierprotein- => CO2 + 3-oxohexadecanoyl-acp + ACP  (cytosol)
   Genes: NODE_1_484047_485702 or NODE_22_71710_70094 or NODE_1_39368_40531 or NODE_22_102612_101662 or NODE_22_99431_98193 or NODE_3_166320_167504 or NODE_8_158407_157193

44. (3R)-3-Hydroxypalmitoyl-[acyl-carrier-protein]:NADP+ oxidoreductase (rxn05336_c0), EC 2.3.1.86
   NADP + R-3-hydroxypalmitoyl-acyl-carrierprotein- <=> H+ + NADPH + 3-oxohexadecanoyl-acp  (cytosol)
   Genes: NODE_1_484047_485702 or NODE_22_71710_70094 or NODE_22_100701_99970

45. fatty-acyl-ACP hydrolase (rxn08434_c0), EC 3.1.2.14
   H2O + Myristoyl-ACP => H+ + ACP + Myristic acid  (cytosol)
   Genes: NODE_3_259045_258422

46. acyl-coenzyme A ligase (rxn05736_c0), EC 6.2.1.3
   ATP + CoA + Myristic acid => PPi + H+ + AMP + Myristoyl-CoA  (cytosol)
   Genes: NODE_1_484050_485732

47. (3R)-3-Hydroxybutanoyl-[acyl-carrier protein]:NADP+ oxidoreductase (rxn05339_c0), EC 2.3.1.86
   NADP + (R)-3-Hydroxybutanoyl-[acyl-carrier protein] <=> H+ + NADPH + Acetoacetyl-ACP  (cytosol)
   Genes: NODE_1_484047_485702 or NODE_22_71710_70094 or NODE_22_100701_99970

48. Acyl-[acyl-carrier-protein]:malonyl-[acyl-carrier-protein] C-acyltransferase (decarboxylating) (rxn05347_c0), EC 2.3.1.86
   H+ + Malonyl-acyl-carrierprotein- + Acetyl-ACP => CO2 + Acetoacetyl-ACP + ACP  (cytosol)
   Genes: NODE_1_484047_485702 or NODE_22_71710_70094 or NODE_1_39368_40531 or NODE_22_102612_101662 or NODE_22_99431_98193 or NODE_3_166320_167504 or NODE_8_158407_157193

49. acyl-[acyl-carrier-protein]:NAD+ oxidoreductase (rxn05994_c0), EC 1.3.1.9
   H+ + NADH + trans-2,3-Dehydroacyl-[acyl-carrier protein] => NAD + Acyl-[acyl-carrier protein]  (cytosol)
   Genes: NODE_1_681419_680643

50. (3R)-3-Hydroxypalmitoyl-[acyl-carrier protein] hydro-lyase (rxn06698_c0), EC 4.2.1.59, 4.2.1.58, 4.2.1.60, 4.2.1.61
   R-3-hydroxypalmitoyl-acyl-carrierprotein- <=> H2O + 2-Hexadecenoyl-[acyl-carrier protein]  (cytosol)
   Genes: NODE_12_242653_242138 or NODE_5_361270_361710

51. rxn07579 (rxn07579_c0), EC 1.3.1.9
   H+ + NADH + (2E)-Octadecenoyl-[acp] => NAD + Stearoyl-[acyl-carrier protein]  (cytosol)
   Genes: NODE_1_681419_680643

52. RXN-9548 (rxn34724_c0), EC 3.1.2.14
   H2O + Stearoyl-[acyl-carrier protein] => H+ + ACP + ocdca  (cytosol)
   Genes: NODE_3_259045_258422

53. acyl-coenzyme A ligase (rxn09449_c0), EC 6.2.1.3
   ATP + CoA + ocdca => PPi + H+ + AMP + strcoa  (cytosol)
   Genes: NODE_1_484050_485732

54. 3-oxoacyl-[acyl-carrier-protein] synthase (n-C12:1) (rxn07997_c0), EC 2.3.1.179, 2.3.1.41
   H+ + Malonyl-acyl-carrierprotein- + cis-dec-3-enoyl-[acyl-carrier protein] => CO2 + ACP + 3-oxo-cis-dodec-5-enoyl-[acyl-carrier protein]  (cytosol)
   Genes: NODE_1_39368_40531 or NODE_22_99431_98193 or NODE_3_166320_167504 or NODE_8_158407_157193

55. 3-oxoacyl-[acyl-carrier-protein] reductase (n-C12:1) (rxn07987_c0), EC 1.1.1.100
   H+ + NADPH + 3-oxo-cis-dodec-5-enoyl-[acyl-carrier protein] <=> NADP + (R)-3-hydroxy-cis-dodec-5-enoyl-[acyl-carrier protein]  (cytosol)
   Genes: NODE_22_100701_99970

56. 3-hydroxyacyl-[acyl-carrier-protein] dehydratase (n-C12:1) (rxn07976_c0), EC 4.2.1.59, 4.2.1.58, 4.2.1.60, 4.2.1.61
   (R)-3-hydroxy-cis-dodec-5-enoyl-[acyl-carrier protein] => H2O + trans-3-cis-5-dodecenoyl-[acyl-carrier protein]  (cytosol)
   Genes: NODE_12_242653_242138 or NODE_5_361270_361710

57. enoyl-[acyl-carrier-protein] reductase (NADH) (n-C12:1) (rxn08386_c0), EC 1.3.1.9
   H+ + NADH + trans-3-cis-5-dodecenoyl-[acyl-carrier protein] <=> NAD + cis-dodec-5-enoyl-[acyl-carrier protein]  (cytosol)
   Genes: NODE_1_681419_680643

58. 3-oxoacyl-[acyl-carrier-protein] synthase (n-C14:1) (rxn07998_c0), EC 2.3.1.179, 2.3.1.41
   H+ + Malonyl-acyl-carrierprotein- + cis-dodec-5-enoyl-[acyl-carrier protein] => CO2 + ACP + 3-oxo-cis-myristol-7-eoyl-[acyl-carrier protein]  (cytosol)
   Genes: NODE_1_39368_40531 or NODE_22_99431_98193 or NODE_3_166320_167504 or NODE_8_158407_157193

59. 3-oxoacyl-[acyl-carrier-protein] reductase (n-C14:1) (rxn07989_c0), EC 1.1.1.100
   H+ + NADPH + 3-oxo-cis-myristol-7-eoyl-[acyl-carrier protein] <=> NADP + (R)-3-hydroxy-cis-myristol-7-eoyl-[acyl-carrier protein]  (cytosol)
   Genes: NODE_22_100701_99970

60. 3-hydroxyacyl-[acyl-carrier-protein] dehydratase (n-C14:1) (rxn07977_c0), EC 4.2.1.59, 4.2.1.58, 4.2.1.60, 4.2.1.61
   (R)-3-hydroxy-cis-myristol-7-eoyl-[acyl-carrier protein] => H2O + trans-3-cis-7-myristoleoyl-[acyl-carrier protein]  (cytosol)
   Genes: NODE_12_242653_242138 or NODE_5_361270_361710

61. enoyl-[acyl-carrier-protein] reductase (NADH) (n-C14:1) (rxn08390_c0), EC 1.3.1.9
   H+ + NADH + trans-3-cis-7-myristoleoyl-[acyl-carrier protein] <=> NAD + Tetradecenoyl-ACP  (cytosol)
   Genes: NODE_1_681419_680643

62. 3-oxoacyl-[acyl-carrier-protein] synthase (n-C16:1) (rxn08000_c0), EC 2.3.1.179, 2.3.1.41
   H+ + Malonyl-acyl-carrierprotein- + Tetradecenoyl-ACP => CO2 + ACP + 3-oxo-cis-palm-9-eoyl-[acyl-carrier protein]  (cytosol)
   Genes: NODE_1_39368_40531 or NODE_22_99431_98193 or NODE_3_166320_167504 or NODE_8_158407_157193

63. 3-oxoacyl-[acyl-carrier-protein] reductase (n-C16:1) (rxn07991_c0), EC 1.1.1.100
   H+ + NADPH + 3-oxo-cis-palm-9-eoyl-[acyl-carrier protein] <=> NADP + (R)-3-hydroxy-cis-palm-9-eoyl-[acyl-carrier protein]  (cytosol)
   Genes: NODE_22_100701_99970

64. 3-hydroxyacyl-[acyl-carrier-protein] dehydratase (n-C16:1) (rxn07978_c0), EC 4.2.1.59, 4.2.1.58, 4.2.1.60, 4.2.1.61
   (R)-3-hydroxy-cis-palm-9-eoyl-[acyl-carrier protein] => H2O + trans-3-cis-9-palmitoleoyl-[acyl-carrier protein]  (cytosol)
   Genes: NODE_12_242653_242138 or NODE_5_361270_361710

65. enoyl-[acyl-carrier-protein] reductase (NADH) (n-C16:1) (rxn08394_c0), EC 1.3.1.9
   H+ + NADH + trans-3-cis-9-palmitoleoyl-[acyl-carrier protein] <=> NAD + Hexadecenoyl-ACP  (cytosol)
   Genes: NODE_1_681419_680643

66. 3-oxoacyl-[acyl-carrier-protein] synthase (n-C18:1) (rxn08002_c0), EC 2.3.1.179, 2.3.1.41
   H+ + Malonyl-acyl-carrierprotein- + Hexadecenoyl-ACP => CO2 + ACP + 3-oxo-cis-vacc-11-enoyl-[acyl-carrier protein]  (cytosol)
   Genes: NODE_1_39368_40531 or NODE_22_99431_98193 or NODE_3_166320_167504 or NODE_8_158407_157193

67. 3-oxoacyl-[acyl-carrier-protein] reductase (n-C18:1) (rxn07993_c0), EC 1.1.1.100
   H+ + NADPH + 3-oxo-cis-vacc-11-enoyl-[acyl-carrier protein] <=> NADP + (R)-3-hydroxy-cis-vacc-11-enoyl-[acyl-carrier protein]  (cytosol)
   Genes: NODE_22_100701_99970

68. 3-hydroxyacyl-[acyl-carrier-protein] dehydratase (n-C18:1) (rxn07980_c0), EC 4.2.1.59, 4.2.1.58, 4.2.1.60, 4.2.1.61
   (R)-3-hydroxy-cis-vacc-11-enoyl-[acyl-carrier protein] => H2O + trans-3-cis-11-vacceoyl-[acyl-carrier protein]  (cytosol)
   Genes: NODE_12_242653_242138 or NODE_5_361270_361710

69. enoyl-[acyl-carrier-protein] reductase (NADH) (n-C18:1) (rxn08398_c0), EC 1.3.1.9
   H+ + NADH + trans-3-cis-11-vacceoyl-[acyl-carrier protein] <=> NAD + Octadecenoyl-ACP  (cytosol)
   Genes: NODE_1_681419_680643

70. fatty-acid-CoA ligase (decanoate transport via vectoral Co-A coupling) (rxn08448_c0), EC 6.2.1.3
   ATP [cytosol] + CoA [cytosol] + H+ [extracellular space] + Decanoate [extracellular space] => PPi [cytosol] + 2 H+ [cytosol] + AMP [cytosol] + Decanoyl-CoA [cytosol]
   Genes: NODE_1_484050_485732

71. fatty-acid-CoA ligase (dodecanoate transport via vectoral Co-A coupling) (rxn08449_c0), EC 6.2.1.3
   ATP [cytosol] + CoA [cytosol] + H+ [extracellular space] + ddca [extracellular space] => PPi [cytosol] + 2 H+ [cytosol] + AMP [cytosol] + Lauroyl-CoA [cytosol]
   Genes: NODE_1_484050_485732

72. fatty-acid-CoA ligase (tetradecanoate transport via vectoral Co-A coupling) (rxn08450_c0), EC 6.2.1.3
   ATP [cytosol] + CoA [cytosol] + H+ [extracellular space] + Myristic acid [extracellular space] => PPi [cytosol] + 2 H+ [cytosol] + AMP [cytosol] + Myristoyl-CoA [cytosol]
   Genes: NODE_1_484050_485732

73. fatty-acid-CoA ligase (tetradecenoate transport via vectoral Co-A coupling) (rxn08451_c0), EC 6.2.1.3
   ATP [cytosol] + CoA [cytosol] + H+ [extracellular space] + tetradecenoate [extracellular space] => PPi [cytosol] + H+ [cytosol] + AMP [cytosol] + Tetradecenoyl-CoA [cytosol]
   Genes: NODE_1_484050_485732

74. fatty-acid-CoA ligase (hexadecanoate transport via vectoral Co-A coupling) (rxn08452_c0), EC 6.2.1.3
   ATP [cytosol] + CoA [cytosol] + H+ [extracellular space] + Palmitate [extracellular space] => PPi [cytosol] + 2 H+ [cytosol] + AMP [cytosol] + Palmitoyl-CoA [cytosol]
   Genes: NODE_1_484050_485732

75. fatty-acid-CoA ligase (hexadecenoate transport via vectoral Co-A coupling) (rxn08453_c0), EC 6.2.1.3
   ATP [cytosol] + CoA [cytosol] + H+ [extracellular space] + hexadecenoate [extracellular space] => PPi [cytosol] + H+ [cytosol] + AMP [cytosol] + Hexadecenoyl-CoA [cytosol]
   Genes: NODE_1_484050_485732

76. fatty-acid-CoA ligase (octadecanoate transport via vectoral Co-A coupling) (rxn08454_c0), EC 6.2.1.3
   ATP [cytosol] + CoA [cytosol] + H+ [extracellular space] + ocdca [extracellular space] => PPi [cytosol] + 2 H+ [cytosol] + AMP [cytosol] + strcoa [cytosol]
   Genes: NODE_1_484050_485732

77. fatty-acid-CoA ligase (octadecenoate transport via vectoral Co-A coupling) (rxn08455_c0), EC 6.2.1.3
   ATP [cytosol] + CoA [cytosol] + H+ [extracellular space] + octadecenoate [extracellular space] => PPi [cytosol] + H+ [cytosol] + AMP [cytosol] + Octadecenoyl-CoA [cytosol]
   Genes: NODE_1_484050_485732

78. fatty-acid-CoA ligase (hexanoate transport via vectoral Co-A coupling) (rxn08456_c0), EC 6.2.1.3
   ATP [cytosol] + CoA [cytosol] + H+ [extracellular space] + Hexanoate [extracellular space] => PPi [cytosol] + 2 H+ [cytosol] + AMP [cytosol] + Hexanoyl-CoA [cytosol]
   Genes: NODE_1_484050_485732

79. fatty-acid-CoA ligase (octanoate transport via vectoral Co-A coupling) (rxn08457_c0), EC 6.2.1.3
   ATP [cytosol] + CoA [cytosol] + H+ [extracellular space] + octanoate [extracellular space] => PPi [cytosol] + 2 H+ [cytosol] + AMP [cytosol] + Octanoyl-CoA [cytosol]
   Genes: NODE_1_484050_485732

80. fatty-acid--CoA ligase (octadecynoate) (rxn09447_c0), EC 6.2.1.3
   ATP + CoA + octadecynoate => PPi + AMP + Octadecynoyl-CoA  (cytosol)
   Genes: NODE_1_484050_485732

81. fatty-acyl-ACP hydrolase (rxn09456_c0), EC 3.1.2.14
   H2O + Octadecanoyl-ACP => H+ + ACP + ocdca  (cytosol)
   Genes: NODE_3_259045_258422

82. fatty-acid--CoA ligase (Iso-C16:1) (rxn10019_c0), EC 6.2.1.3
   ATP + CoA + Fatty acid (Iso-C16:1) <=> PPi + H+ + AMP + Iso-C16:1 CoA  (cytosol)
   Genes: NODE_1_484050_485732

83. fatty-acid--CoA ligase (anteiso-C17:1) (rxn10020_c0), EC 6.2.1.3
   ATP + CoA + Fatty acid (Anteiso-C17:1) <=> PPi + H+ + AMP + Anteiso-C17:1 CoA  (cytosol)
   Genes: NODE_1_484050_485732

84. fatty-acid--CoA ligase (Iso-C17:1) (rxn10021_c0), EC 6.2.1.3
   ATP + CoA + Fatty acid (Iso-C17:1) <=> PPi + H+ + AMP + Iso-C17:1 CoA  (cytosol)
   Genes: NODE_1_484050_485732

85. fatty-acid--CoA ligase (Iso-C14:0) (rxn10404_c0), EC 6.2.1.3
   ATP + CoA + fa1 => PPi + AMP + Iso-C14:0 CoA  (cytosol)
   Genes: NODE_1_484050_485732

86. fatty-acid--CoA ligase (anteiso-C15:0) (rxn10405_c0), EC 6.2.1.3
   ATP + CoA + fa4 => PPi + AMP + Anteiso-C15:0 CoA  (cytosol)
   Genes: NODE_1_484050_485732

87. fatty-acid--CoA ligase (Iso-C15:0) (rxn10406_c0), EC 6.2.1.3
   ATP + CoA + fa3 => PPi + AMP + Iso-C15:0 CoA  (cytosol)
   Genes: NODE_1_484050_485732

88. fatty-acid--CoA ligase (Iso-C16:0) (rxn10407_c0), EC 6.2.1.3
   ATP + CoA + fa6 => PPi + AMP + Iso-C16:0 CoA  (cytosol)
   Genes: NODE_1_484050_485732

89. fatty-acid--CoA ligase (Iso-C17:0) (rxn10409_c0), EC 6.2.1.3
   ATP + CoA + fa11 => PPi + AMP + Iso-C17:0 CoA  (cytosol)
   Genes: NODE_1_484050_485732

90. acyl coa transferase (c18:1(c9)) (rxn12282_c0), EC 6.2.1.3
   ATP + CoA + Oleate => PPi + H+ + AMP + cis-octadec-9-enoyl-coa  (cytosol)
   Genes: NODE_1_484050_485732

91. b-ketoacyl synthetase (Iso-C14:0) (rxn13667_c0), EC 2.3.1.179, 2.3.1.41
   12 H+ + 8 NADPH + 4 Malonyl-acyl-carrierprotein- + Iso-C6:0 ACP => 4 H2O + 4 CO2 + 8 NADP + 4 ACP + Iso-C14:0 ACP  (cytosol)
   Genes: NODE_1_39368_40531 or NODE_22_99431_98193 or NODE_3_166320_167504 or NODE_8_158407_157193

92. b-ketoacyl synthetase (Iso-C15:0) (rxn13668_c0), EC 2.3.1.179, 2.3.1.41
   12 H+ + 8 NADPH + 4 Malonyl-acyl-carrierprotein- + Iso-C7:0 ACP => 4 H2O + 4 CO2 + 8 NADP + 4 ACP + iso-C15:0 ACP  (cytosol)
   Genes: NODE_1_39368_40531 or NODE_22_99431_98193 or NODE_3_166320_167504 or NODE_8_158407_157193

93. b-ketoacyl synthetase (C15:0) (rxn13669_c0), EC 2.3.1.179, 2.3.1.41
   15 H+ + 10 NADPH + 5 Malonyl-acyl-carrierprotein- + Fatty Acid (n-C5:0 ACP) => 5 H2O + 5 CO2 + 10 NADP + 5 ACP + pentadecanoyl-ACP (n-C15:0ACP)  (cytosol)
   Genes: NODE_1_39368_40531 or NODE_22_99431_98193 or NODE_3_166320_167504 or NODE_8_158407_157193

94. b-ketoacyl synthetase (Iso-C16:0) (rxn13671_c0), EC 2.3.1.179, 2.3.1.41
   15 H+ + 10 NADPH + 5 Malonyl-acyl-carrierprotein- + Iso-C6:0 ACP => 5 H2O + 5 CO2 + 10 NADP + 5 ACP + Iso-C16:0 ACP  (cytosol)
   Genes: NODE_1_39368_40531 or NODE_22_99431_98193 or NODE_3_166320_167504 or NODE_8_158407_157193

95. b-ketoacyl synthetase (C17:0) (rxn13673_c0), EC 2.3.1.179, 2.3.1.41
   18 H+ + 12 NADPH + 6 Malonyl-acyl-carrierprotein- + Fatty Acid (n-C5:0 ACP) => 6 H2O + 6 CO2 + 12 NADP + 6 ACP + heptadecanoyl-ACP (n-C17:0ACP)  (cytosol)
   Genes: NODE_1_39368_40531 or NODE_22_99431_98193 or NODE_3_166320_167504 or NODE_8_158407_157193